SRR9274680.asm1 (Gibbons-Lab/2021_microbiome_course_data): Vitamins and Cofactor Biosynthesis
Organism: an organism or community that the file does not name
5 reactions and 1 gene.
The model file names no subsystems; reactions are grouped by the subsystem or pathway that their identifiers have in BiGG, VMH, KEGG or MetaCyc, so a group may be only a fragment of its pathway.

- 4-Amino-5-hydroxymethyl-2-methylpyrimidine + CTP => 4-Amino-2-methyl-5-phosphomethylpyrimidine + CDP + H+ in the cytosol. Hydroxymethylpyrimidine kinase (CTP), encoded by k141_68_14.
- 4-Amino-5-hydroxymethyl-2-methylpyrimidine + UTP => 4-Amino-2-methyl-5-phosphomethylpyrimidine + H+ + UDP in the cytosol. Hydroxymethylpyrimidine kinase (UTP), encoded by k141_68_14.
- 4-Amino-5-hydroxymethyl-2-methylpyrimidine + GTP => 4-Amino-2-methyl-5-phosphomethylpyrimidine + GDP + H+ in the cytosol. Hydroxymethylpyrimidine kinase (GTP), encoded by k141_68_14.
- D-4'-Phosphopantothenate + CTP + L-Cysteine => N-((R)-4-Phosphopantothenoyl)-L-cysteine + CDP + H+ + Phosphate in the cytosol. Phosphopantothenate-cysteine ligase (EC 6.3.2.5), no gene assigned.
- 3 FAD + Protoporphyrinogen IX => 3 FADH2 + Protoporphyrin in the cytosol. Protoporphyrinogen oxidase (anaerobic, FAD), no gene assigned.